818.23 (emmamglass/PATHGENN): genome-scale metabolic model of Bacteroides thetaiotaomicron
File 818.23.sbml in the GitHub repository emmamglass/PATHGENN.

The model has 1148 reactions, 1222 metabolites and 1215 genes. Metabolites by compartment: cytosol 1175, extracellular 47.
The model file names no subsystems; reactions are grouped by the subsystem or pathway that their identifiers have in BiGG, VMH, KEGG or MetaCyc, so a group may be only a fragment of its pathway.

Subsystems (reactions, genes):
- Reactions with no subsystem: 99, 226
- Purine metabolism: 79, 104
- Pyrimidine metabolism: 62, 61
- Exchange and demand reactions: 48, 0
- Fatty acid biosynthesis: 42, 21
- Transport: 39, 0
- Arginine and proline metabolism: 24, 29
- Glycolysis / Gluconeogenesis: 24, 55
- Cysteine and methionine metabolism: 23, 44
- Glycine, serine and threonine metabolism: 23, 27
- Galactose metabolism: 21, 76
- Pentose and glucuronate interconversions: 21, 26
- Fructose and mannose metabolism: 20, 35
- Ubiquinone and other terpenoid-quinone biosynthesis: 20, 28
- Lipopolysaccharide biosynthesis: 20, 24
- Metabolism of xenobiotics by cytochrome P450: 20, 3
- Alanine, aspartate and glutamate metabolism: 18, 42
- Porphyrin and chlorophyll metabolism: 18, 28
- Glycerophospholipid metabolism: 18, 26
- Phenylalanine, tyrosine and tryptophan biosynthesis: 18, 23
- One carbon pool by folate: 17, 13
- Pentose phosphate pathway: 17, 26
- Valine, leucine and isoleucine biosynthesis: 17, 11
- Amino sugar and nucleotide sugar metabolism: 16, 51
- Folate biosynthesis: 16, 17
- Lysine biosynthesis: 15, 21
- Nicotinate and nicotinamide metabolism: 15, 22
- Histidine metabolism: 14, 17
- Pyruvate metabolism: 13, 20
- Starch and sucrose metabolism: 13, 54
- Pantothenate and CoA biosynthesis: 13, 14
- Vitamin B6 metabolism: 13, 10
- Terpenoid backbone biosynthesis: 12, 11
- Citrate cycle (TCA cycle): 11, 19
- Valine, leucine and isoleucine degradation: 11, 13
- Riboflavin metabolism: 10, 15
- Glyoxylate and dicarboxylate metabolism: 10, 20
- Drug metabolism - other enzymes: 9, 11
- Propanoate metabolism: 9, 11
- Thiamine metabolism: 9, 21
- Streptomycin biosynthesis: 8, 33
- Phenylalanine metabolism: 8, 16
- Glutathione metabolism: 8, 12
- Methane metabolism: 8, 13
- Inositol phosphate metabolism: 7, 17
- Biotin metabolism: 7, 10
- Chlorocyclohexane and chlorobenzene degradation: 7, 6
- Sphingolipid metabolism: 6, 70
- Peptidoglycan biosynthesis: 6, 9
- Selenocompound metabolism: 6, 26
- Nitrogen metabolism: 6, 18
- Toluene degradation: 6, 6
- Tryptophan metabolism: 6, 5
- Glucosinolate biosynthesis: 6, 1
- Fatty Acid Degradation: 5, 4
- Taurine and hypotaurine metabolism: 5, 4
- Sulfur metabolism: 5, 5
- Benzoate degradation: 5, 6
- Phosphonate and phosphinate metabolism: 4, 5
- Tyrosine metabolism: 4, 3
- Glycerolipid metabolism: 4, 14
- Primary bile acid biosynthesis: 4, 2
- D-Glutamine and D-glutamate metabolism: 4, 4
- Drug metabolism - cytochrome P450: 4, 3
- Steroid hormone biosynthesis: 3, 4
- fatty acid beta-oxidation II (peroxisome): 3, 3
- Chloroalkane and chloroalkene degradation: 3, 5
- Cyanoamino acid metabolism: 3, 15
- beta-Alanine metabolism: 3, 5
- Fluorobenzoate degradation: 3, 5
- Styrene degradation: 3, 4
- Butanoate metabolism: 3, 3
- Ascorbate and aldarate metabolism: 3, 5
- Retinol metabolism: 3, 2
- Lipoic acid metabolism: 3, 3
- Nitrotoluene degradation: 3, 1
- Monoterpenoid biosynthesis: 3, 1
- D-Alanine metabolism: 2, 3
- Caprolactam degradation: 2, 3
- molybdenum cofactor biosynthesis: 2, 3
- Phenylpropanoid biosynthesis: 2, 15
- Butirosin and neomycin biosynthesis: 2, 6
- Aminobenzoate degradation: 2, 3
- Naphthalene degradation: 2, 1
- Carbon fixation in photosynthetic organisms: 2, 5
- Arachidonic acid metabolism: 2, 3
- Xylene degradation: 2, 1
- Limonene and pinene degradation: 2, 2
- capsaicin biosynthesis: 2, 0
- enterobacterial common antigen biosynthesis: 1, 5
- lactose degradation II: 1, 38
- superpathway of seleno-compound metabolism: 1, 3
- Glycosphingolipid biosynthesis - ganglio series: 1, 19
- Biosynthesis of unsaturated fatty acids: 1, 7
- Rapoport-Luebering glycolytic shunt: 1, 1
- N-Glycan biosynthesis: 1, 4
- Isoflavonoid biosynthesis: 1, 1
- Biosynthesis of type II polyketide products: 1, 1
- Kdo transfer to lipid IVA III (Chlamydia): 1, 2
- Lysine degradation: 1, 1
- superpathway of (Kdo)2-lipid A biosynthesis: 1, 2
- pyruvate fermentation to acetate and lactate I: 1, 2
- superpathway of cytosolic glycolysis (plants), pyruvate dehydrogenase and TCA cycle: 1, 3
- Penicillin and cephalosporin biosynthesis: 1, 3
- C5-Branched dibasic acid metabolism: 1, 3
- cyanate degradation: 1, 2
- Ether lipid metabolism: 1, 1
- Biosynthesis of ansamycins: 1, 2
- Fatty acid elongation: 1, 1
- beta-alanine biosynthesis II: 1, 2
- Polyketide sugar unit biosynthesis: 1, 1
- L-lysine biosynthesis I: 1, 0
- type IV lipoteichoic acid biosynthesis (S. pneumoniae): 1, 0
- superpathway of fatty acid biosynthesis initiation (E. coli): 1, 0
- iron reduction and absorption: 1, 0
- nitrogen fixation II (flavodoxin): 1, 0
- nitrite-dependent anaerobic methane oxidation: 1, 0
- assimilatory sulfate reduction II: 1, 0

Biomass reaction Biomass Reaction: 0.4 Protein biosynthesis + 0.15 RNA transcription + 0.05 DNA replication + 0.05 Lipid + 0.2 Cofactor Pool + 20 H2O + 20 ATP => Biomass + 20 ADP + 20 Phosphate